Arginine and proline metabolism in Acinetobacter guillouiae NIPH 991
Subsystem of EMBL GEMs Acinetobacter guillouiae NIPH 991, a genome-scale metabolic model of Acinetobacter guillouiae NIPH 991. It holds 31 reactions and 25 genes.
The model file names no subsystems; reactions are grouped by the subsystem or pathway that their identifiers have in BiGG, VMH, KEGG or MetaCyc, so a group may be only a fragment of its pathway.

1. Acetylornithine deacetylase (ACODA), EC 3.5.1.16
   N2-Acetyl-L-ornithine + H2O → Acetate + Ornithine  (cytosol)
   Genes: WP_004821646.1

2. Ornithine carbamoyltransferase (OCBT), EC 2.1.3.3
   Carbamoyl phosphate + Ornithine ⇌ L-Citrulline + H+ + Phosphate  (cytosol)
   Genes: argF

3. Argininosuccinate synthase (ARGSS), EC 6.3.4.5
   L-Aspartate + ATP + L-Citrulline → AMP + N(omega)-(L-Arginino)succinate + H+ + Diphosphate  (cytosol)
   Genes: WP_004724905.1

4. Argininosuccinate lyase (ARGSL), EC 4.3.2.1
   N(omega)-(L-Arginino)succinate ⇌ L-Arginine + Fumarate  (cytosol)
   Genes: WP_004724905.1 or WP_034617663.1

5. Ornithine cyclodeaminase (ORNCD), EC 4.3.1.12
   Ornithine → Ammonium + L-Proline  (cytosol)
   Genes: sbnB

6. Proline dehydrogenase (PROD2), EC 1.5.99.8
   FAD + L-Proline → 1-Pyrroline-5-carboxylate + FADH2 + H+  (cytosol)
   Genes: WP_004821917.1

7. 1-pyrroline-5-carboxylate dehydrogenase (P5CD), EC 1.5.1.12
   1-Pyrroline-5-carboxylate + 2 H2O + NAD+ → L-Glutamate + H+ + NADH  (cytosol)
   Genes: WP_004821917.1

8. N-acetylglutamate synthase (ACGS), EC 2.3.1.1
   Acetyl-CoA + L-Glutamate → N-Acetyl-L-glutamate + CoA + H+  (cytosol)
   Genes: WP_004817735.1 or WP_004823604.1

9. Acetylglutamate kinase (ACGK), EC 2.7.2.8
   N-Acetyl-L-glutamate + ATP → N-Acetyl-L-glutamyl 5-phosphate + ADP  (cytosol)
   Genes: WP_004722746.1

10. N-acetyl-g-glutamyl-phosphate reductase (AGPR), EC 1.2.1.38
   N-Acetyl-L-glutamate 5-semialdehyde + NADP+ + Phosphate ⇌ N-Acetyl-L-glutamyl 5-phosphate + H+ + NADPH  (cytosol)
   Genes: WP_004821305.1

11. Acetylornithine transaminase (ACOTA), EC 2.6.1.11
   N2-Acetyl-L-ornithine + 2-Oxoglutarate ⇌ N-Acetyl-L-glutamate 5-semialdehyde + L-Glutamate  (cytosol)
   Genes: WP_004820718.1

12. N-acetylornithine deacetylase (NACODA)
   N-Acetyl-L-glutamate 5-semialdehyde + H2O → Acetate + L-Glutamate 5-semialdehyde  (cytosol)
   Genes: WP_004821646.1

13. L-glutamate 5-semialdehyde dehydratase (spontaneous) (G5SADs)
   L-Glutamate 5-semialdehyde → 1-Pyrroline-5-carboxylate + H+ + H2O  (cytosol)
   Genes: none (spontaneous)

14. Pyrroline-5-carboxylate reductase (P5CR), EC 1.5.1.2
   1-Pyrroline-5-carboxylate + 2 H+ + NADPH → NADP+ + L-Proline  (cytosol)
   Genes: WP_004819135.1

15. Glutamate 5-kinase (GLU5K), EC 2.7.2.11
   ATP + L-Glutamate → ADP + L-Glutamate 5-phosphate  (cytosol)
   Genes: proB

16. Glutamate-5-semialdehyde dehydrogenase (G5SD), EC 1.2.1.41
   L-Glutamate 5-phosphate + H+ + NADPH → L-Glutamate 5-semialdehyde + NADP+ + Phosphate  (cytosol)
   Genes: AS4_RS02885

17. 2-keto-4-methylthiobutyrate transamination (UNK3), EC 2.6.1.5, 2.6.1.57
   L-Glutamate + 2-keto-4-methylthiobutyrate → 2-Oxoglutarate + L-Methionine  (cytosol)
   Genes: WP_004821490.1 or WP_004823400.1

18. 4-aminobutyrate transaminase (ABTA), EC 2.6.1.19
   4-Aminobutanoate + 2-Oxoglutarate → L-Glutamate + Succinic semialdehyde  (cytosol)
   Genes: WP_004820718.1 or WP_034610554.1 or WP_035371239.1

19. Succinate-semialdehyde dehydrogenase (NAD) (SSALx), EC 1.2.1.24
   H2O + NAD+ + Succinic semialdehyde → 2 H+ + NADH + Succinate  (cytosol)
   Genes: WP_004822858.1

20. Succinate-semialdehyde dehydrogenase (NADP) (SSALy), EC 1.2.1.79
   H2O + NADP+ + Succinic semialdehyde → 2 H+ + NADPH + Succinate  (cytosol)
   Genes: WP_004820484.1 or WP_004822858.1

21. Ornithine transaminase (ORNTA), EC 2.6.1.13
   2-Oxoglutarate + Ornithine → L-Glutamate + L-Glutamate 5-semialdehyde  (cytosol)
   Genes: WP_004820718.1 or WP_034610554.1

22. Putrescine Transaminase (PTRCTA), EC 2.6.1.82
   2-Oxoglutarate + Putrescine → 4-Aminobutanal + L-Glutamate  (cytosol)

23. Aminobutyraldehyde dehydrogenase (ABUTD), EC 1.2.1.3
   4-Aminobutanal + H2O + NAD+ → 4-Aminobutanoate + 2 H+ + NADH  (cytosol)
   Genes: WP_004822874.1

24. Adenosylmethionine decarboxylase (ADMDC), EC 4.1.1.50
   S-Adenosyl-L-methionine + H+ → S-Adenosylmethioninamine + CO2  (cytosol)

25. Spermidine synthase (SPMS), EC 2.5.1.16
   S-Adenosylmethioninamine + Putrescine → 5-Methylthioadenosine + H+ + Spermidine  (cytosol)

26. 5  methylthioadenosine phosphorylase (MTAP), EC 2.4.2.28
   5-Methylthioadenosine + Phosphate → Adenine + 5-Methylthio-5-deoxy-D-ribose 1-phosphate  (cytosol)

27. 5-methylthioribose-1-phosphate isomerase (MTRI), EC 5.3.1.23
   5-Methylthio-5-deoxy-D-ribose 1-phosphate ⇌ 5-Methylthio-5-deoxy-D-ribulose 1-phosphate  (cytosol)

28. 5-Methylthio-5-deoxy-D-ribulose 1-phosphate dehydratase (MDRPD), EC 4.2.1.109
   5-Methylthio-5-deoxy-D-ribulose 1-phosphate → H2O + 2,3-diketo-5-methylthio-1-phosphopentane  (cytosol)

29. 2 3 diketo 5 methylthio 1 phosphopentane degradation reaction (DKMPPD2)
   3 H2O + 2,3-diketo-5-methylthio-1-phosphopentane → Formate + 6 H+ + Phosphate + 2-keto-4-methylthiobutyrate  (cytosol)

30. Aminopeptidase (pro-gly) (AMPTASEPG)
   H2O + L-Prolinylglycine → Glycine + L-Proline  (cytosol)
   Genes: WP_004818554.1 or WP_004821950.1

31. Carbamoyl-phosphate synthase (glutamine-hydrolysing) (CBPS), EC 6.3.5.5
   2 ATP + L-Glutamine + H2O + Bicarbonate → 2 ADP + Carbamoyl phosphate + L-Glutamate + 2 H+ + Phosphate  (cytosol)
   Genes: WP_004823230.1 or WP_004823231.1 or (WP_004823230.1 and WP_004823231.1)

Genes: WP_004820718.1, WP_034610554.1, WP_035371239.1, WP_004822874.1, WP_004722746.1, WP_004817735.1, WP_004823604.1, WP_004821646.1, WP_004821305.1, WP_004818554.1, WP_004821950.1, WP_004724905.1, WP_034617663.1, WP_004823230.1, WP_004823231.1, AS4_RS02885, proB, argF, sbnB, WP_004821917.1, WP_004819135.1, WP_004822858.1, WP_004820484.1, WP_004821490.1, WP_004823400.1